fatty acid beta-oxidation II (peroxisome) in an organism or community that the file does not name
Subsystem of BPE_RA11 (Devlin-Moyer/macaw), a genome-scale metabolic model of an organism or community that the file does not name. It holds 4 reactions and 4 genes.

1. 2,3,4-saturated fatty acyl-CoA ligase;Long-chain-fatty-acid--CoA ligase ACSBG2;long-chain acyl-CoA synthetase;short chain acyl-CoA synthetase;Long-chain-fatty-acid--CoA ligase 6;fatty acid-CoA ligase;fatty acid:CoA ligase (AMP-forming);fatty acyl-CoA synthetase;Long-chain-fatty-acid--CoA ligase ACSBG1;Long-chain-fatty-acid--CoA ligase 5;Long-chain-fatty-acid--CoA ligase 4;Long-chain-fatty-acid--CoA ligase 3 (ACYLCOASYN-RXN), EC 6.2.1.3
   ATP + coenzyme A + CPD66-39 -> AMP + diphosphate + Saturated-Fatty-Acyl-CoA  (system)
   Genes: BP1099 or BP2811

2. acyl-CoA oxidase;acyl-coenzyme A oxidase;fatty-acyl coenzyme A oxidase;fatty acyl-CoA oxidase;acyl coA oxidase;branched chain fatty acyl-CoA oxidase (RXN-11026), EC 1.3.3.6
   oxygen + Saturated-Fatty-Acyl-CoA -> hydrogen peroxide + trans-2,3-dehydroacyl-CoA  (system)
   Genes: BP1537

3. (3S)-3-hydroxyacyl-CoA hydro-lyase;Enoyl-CoA hydratase, mitochondrial;enoyl-CoA hydratase;2-enoyl-CoA hydratase (ENOYL-COA-HYDRAT-RXN), EC 4.2.1.17
   trans-2,3-dehydroacyl-CoA + H2O -> (3S)-3-hydroxyacyl-CoA  (system)
   Genes: BP0669

4. 3-hydroxyacyl-CoA dehydrogenase;(S)-3-hydroxyacyl-CoA:NAD+ oxidoreductase;3-hydroxyacyl-CoA dehydrogenase type-2;3S-hydroxyacyl-CoA dehydrogenase;Hydroxyacyl-coenzyme A dehydrogenase, mitochondrial (OHACYL-COA-DEHYDROG-RXN), EC 1.1.1.35
   (3S)-3-hydroxyacyl-CoA + NAD+ -> 3-KETOACYL-COA + NADH + H+  (system)
   Genes: BP0669